# Two-component system - Chlamydia psittaci MN
KEGG pathway cpsi02020
Organism: Chlamydia psittaci MN (Prokaryotes > Bacteria > Chlamydiota > Chlamydia)
Derived from the reference map by orthology, which does not show that the pathway is active here.
Class: Environmental Information Processing > Signal transduction

[Interactions and regulation (reference wiring, genes placed by orthology)]
  D-Glucose 6-phosphate is linked to uhpC (relation type not given).
  Acetoacetate is linked to B599_0181 [atoS] (relation type not given).
  B599_0181 [atoS] activates B599_0179 [atoC] by phosphorylation.

[Genes]
  B599_0720: bacterial Cytochrome Ubiquinol Oxidase family protein [K00425; EC 7.1.1.7]
  cydB (B599_0719): cytochrome d ubiquinol oxidase, subunit II [K00426; EC 7.1.1.7]
  B599_0468: RNA polymerase sigma factor FliA [K02405]
  rpoN (B599_1055): RNA polymerase sigma-54 factor [K03092]
  B599_0837: protease Do family protein [K04771; EC 3.4.21.107]
  B599_0181: his Kinase A domain protein [K07710; EC 2.7.13.3]
  B599_0179: two-component system, NtrC family, response regulator AtoC [K07714]
  uhpC (B599_0088): MFS transporter, OPA family, sugar phosphate sensor protein UhpC [K07783]
  B599_0528: CRP/FNR family transcriptional regulator, cyclic AMP receptor protein [K10914]
